2862_or_mb1_mdr_rdr_dp_mb2_lib_bz_fix (JorgeAEP/JorgeEspejel_MasterThesis): Oxidative Phosphorylation
Organism: an organism or community that the file does not name
30 reactions and 59 genes.
The model file names no subsystems; reactions are grouped by the subsystem or pathway that their identifiers have in BiGG, VMH, KEGG or MetaCyc, so a group may be only a fragment of its pathway.

- ADP [cytosol] + 4 H+ [periplasm] + Phosphate [cytosol] <-> ATP [cytosol] + H2O [cytosol] + 3 H+ [cytosol]. ATP synthase (four protons for one ATP) (periplasm) (EC 3.6.3.14), encoded by (KJDHPH_00901 and KJDHPH_00902 and KJDHPH_00905 and KJDHPH_00906 and KJDHPH_00907) or (KJDHPH_00901 and KJDHPH_00903 and KJDHPH_00904 and KJDHPH_00905 and KJDHPH_00906 and KJDHPH_00907 and KJDHPH_00908). MetaNetX MNXR96136.
- 2 H+ [cytosol] + 0.5 O2 [cytosol] + Ubiquinol-8 [cytosol] -> H2O [cytosol] + 2 H+ [extracellular space] + Ubiquinone-8 [cytosol]. Cytochrome oxidase bd (ubiquinol-8: 2 protons), encoded by KJDHPH_01694 or (KJDHPH_01694 and KJDHPH_05185 and KJDHPH_05186). MetaNetX MNXR97031.
- 2 H+ [cytosol] + 0.5 O2 [cytosol] + Ubiquinol-8 [cytosol] -> H2O [cytosol] + 2 H+ [periplasm] + Ubiquinone-8 [cytosol]. Cytochrome oxidase bd (ubiquinol-8: 2 protons) (periplasm), encoded by KJDHPH_05185 and KJDHPH_05186. MetaNetX MNXR97031.
- 4 H+ [cytosol] + 0.5 O2 [cytosol] + Ubiquinol-8 [cytosol] -> H2O [cytosol] + 4 H+ [periplasm] + Ubiquinone-8 [cytosol]. Cytochrome oxidase bo3 (ubiquinol-8: 4 protons) (periplasm), encoded by (KJDHPH_01693 and KJDHPH_01694 and KJDHPH_01695) or (KJDHPH_01694 and KJDHPH_01695 and KJDHPH_01696) or (KJDHPH_01693 and KJDHPH_01694 and KJDHPH_01695 and KJDHPH_01696). MetaNetX MNXR97036.
- Formate [periplasm] + 2 H+ [cytosol] + Ubiquinone-8 [cytosol] -> CO2 [periplasm] + H+ [periplasm] + Ubiquinol-8 [cytosol]. Formate dehydrogenase (quinone-8) (periplasm), encoded by KJDHPH_02149 or (KJDHPH_02148 and KJDHPH_02149). Rhea 29075, 29076; MetaNetX MNXR99478.
- Formate [periplasm] + 2 H+ [cytosol] + Ubiquinone-8 [cytosol] -> CO2 [cytosol] + H+ [periplasm] + Ubiquinol-8 [cytosol]. Formate dehydrogenase (quinone-8) (periplasm) (EC 1.2.2.1), encoded by KJDHPH_02149. MetaNetX MNXR99479.
- Glycerol 3-phosphate + Ubiquinone-8 -> Dihydroxyacetone phosphate + Ubiquinol-8 in the cytosol. Glycerol-3-phosphate dehydrogenase (ubiquinone-8), encoded by KJDHPH_00807. Rhea 28751, 28752; MetaNetX MNXR99880.
- D-Glucose [periplasm] + H2O [periplasm] + Ubiquinone-8 [cytosol] -> D-Gluconate [periplasm] + H+ [periplasm] + Ubiquinol-8 [cytosol]. Glucose dehydrogenase (ubiquinone-8 as acceptor) (periplasm), encoded by KJDHPH_05051 or KJDHPH_05781. MetaNetX MNXR100177.
- D-Lactate + Ubiquinone-8 -> Pyruvate + Ubiquinol-8 in the cytosol. D-lactate dehydrogenase, encoded by KJDHPH_00842 and KJDHPH_00843 and KJDHPH_00844. Rhea 29079, 29080; MetaNetX MNXR101039.
- L-Lactate + Ubiquinone-8 -> Pyruvate + Ubiquinol-8 in the cytosol. L-Lactate dehydrogenase (ubiquinone) (EC 1.1.2.3), encoded by KJDHPH_02363. MetaNetX MNXR101273.
- H+ + NADH + Ubiquinone-8 -> NAD+ + Ubiquinol-8 in the cytosol. NADH dehydrogenase (ubiquinone-8 ), encoded by KJDHPH_00798 or KJDHPH_01917 or KJDHPH_04856. Rhea 29107, 29108; MetaNetX MNXR101872.
- 2-Demethylmenaquinone 8 + H+ + NADH -> 2-Demethylmenaquinol 8 + NAD+ in the cytosol. NADH dehydrogenase (demethylmenaquinone-8 & 0 protons), encoded by KJDHPH_04856 or (KJDHPH_03005 and KJDHPH_03007). Rhea 30507, 30508; MetaNetX MNXR101876.
- H+ + NADPH + Ubiquinone-8 -> NADP+ + Ubiquinol-8 in the cytosol. NADPH Quinone Reductase (Ubiquinone-8), encoded by KJDHPH_00082 or KJDHPH_01917 or KJDHPH_02534. Rhea 29111, 29112; MetaNetX MNXR101891.
- NAD+ + NADPH -> NADH + NADP+ in the cytosol. NAD transhydrogenase (EC 1.6.1.1, 1.6.1.2, 1.6.1.3), encoded by KJDHPH_00246 and KJDHPH_00248. Rhea 11692, 11693; KEGG R00112; MetaNetX MNXR101898.
- ATP + Phosphate -> ADP + Diphosphate in the cytosol. Polyphosphate kinase, encoded by KJDHPH_01971 or KJDHPH_03763.
- ATP + Diphosphate -> ADP + Inorganic triphosphate in the cytosol. Polyphosphate kinase, encoded by KJDHPH_01971 or KJDHPH_03763.
- FADH2 + Ubiquinone-8 -> FAD + Ubiquinol-8 in the cytosol. Succinate dehyrdogenase, encoded by (KJDHPH_02293 and KJDHPH_04713 and KJDHPH_04714) or (KJDHPH_02882 and KJDHPH_02883 and KJDHPH_02884 and KJDHPH_02885). MetaNetX MNXR104630.
- Ubiquinone-8 + Succinate -> Fumarate + Ubiquinol-8 in the cytosol. Succinate dehydrogenase (irreversible), encoded by KJDHPH_02883 or (KJDHPH_02883 and KJDHPH_02885). Rhea 29187, 29188; MetaNetX MNXR99641.
- 2 H+ [periplasm] + NADH [cytosol] + NADP+ [cytosol] -> 2 H+ [cytosol] + NAD+ [cytosol] + NADPH [cytosol]. NAD(P) transhydrogenase (periplasm) (EC 1.6.1.1), encoded by KJDHPH_00246 and KJDHPH_00248. MetaNetX MNXR104805.
- H+ + NADPH + Oxidized thioredoxin -> NADP+ + Reduced thioredoxin in the cytosol. Thioredoxin reductase (NADPH) (EC 1.6.4.5, 1.8.1.9), encoded by KJDHPH_00225 or KJDHPH_01129 or KJDHPH_01469 or KJDHPH_01600 or KJDHPH_01967 or KJDHPH_02953 or KJDHPH_03765 or KJDHPH_04978 or KJDHPH_05311 or (KJDHPH_00225 and KJDHPH_00270) or (KJDHPH_01967 and KJDHPH_02953) or (KJDHPH_02953 and KJDHPH_04110). KEGG R02016; MetaNetX MNXR104766.
- Ubiquinol-8 [cytosol] + 2 Ferricytochrome c C42H52FeN8O6S2 [cytosol] -> Ubiquinone-8 [cytosol] + 2 H+ [periplasm] + 2 Ferrocytochrome c C42H53FeN8O6S2 [cytosol]. Ubiquinol   cytochrome c reductase, encoded by KJDHPH_05068 and KJDHPH_05069 and KJDHPH_05070. MetaNetX MNXR96964.
- 2 Ferrocytochrome c C42H53FeN8O6S2 + 0.5 O2 + 2 H+ -> 2 Ferricytochrome c C42H52FeN8O6S2 + H2O in the cytosol. CYO1b, encoded by KJDHPH_03653. MetaNetX MNXR96966.
- Formate [periplasm] + 2 H+ [cytosol] + Menaquinone 8 [cytosol] -> CO2 [periplasm] + H+ [periplasm] + Menaquinol 8 [cytosol]. Formate Dehydrogenase (menaquinone-8) (periplasm), encoded by KJDHPH_02149 or (KJDHPH_02148 and KJDHPH_02149). MetaNetX MNXR99480.
- 2 H+ [cytosol] + Menaquinol 8 [cytosol] + Nitrate [cytosol] -> H2O [cytosol] + 2 H+ [extracellular space] + Menaquinone 8 [cytosol] + Nitrite [cytosol]. Nitrate reductase (Menaquinol-8), encoded by KJDHPH_05744. Rhea 29139, 29140; MetaNetX MNXR101988.
- Formate [periplasm] + 2 H+ [cytosol] + Menaquinone 8 [cytosol] -> CO2 [cytosol] + H+ [periplasm] + Menaquinol 8 [cytosol]. Formate Dehydrogenase (menaquinone-8) (periplasm) (EC 1.2.2.1), encoded by KJDHPH_02149. MetaNetX MNXR99481.
- Menaquinol 8 + 2 O2 -> 2 H+ + Menaquinone 8 + 2 Superoxide anion in the cytosol. Quinol monooxygenase (menaquinol 8), no gene assigned. Rhea 29183, 29184; MetaNetX MNXR103393.
- Glycerol 3-phosphate + Menaquinone 8 -> Dihydroxyacetone phosphate + Menaquinol 8 in the cytosol. Glycerol-3-phosphate dehydrogenase (menaquinone-8), encoded by KJDHPH_00807. Rhea 29223, 29224; MetaNetX MNXR99881.
- L-Lactate + Menaquinone 8 -> Menaquinol 8 + Pyruvate in the cytosol. L-Lactate dehydrogenase (menaquinone) (EC 1.1.2.3), encoded by KJDHPH_02363. MetaNetX MNXR101275.
- H+ + Menaquinone 8 + NADH -> Menaquinol 8 + NAD+ in the cytosol. NADH dehydrogenase (menaquinone-8 & 0 protons), encoded by KJDHPH_04856 or (KJDHPH_03005 and KJDHPH_03007). Rhea 29243, 29244; MetaNetX MNXR101863.
- 5 H+ + 3 NADH + Nitrite -> 2 H2O + 3 NAD+ + Ammonium in the cytosol. Nitrite Reductase (NADH) (EC 1.7.1.15, 1.7.1.4), encoded by KJDHPH_05745 or KJDHPH_05746. Rhea 24628, 24629; KEGG R00787; MetaNetX MNXR102062.

Genes: KJDHPH_00901, KJDHPH_00902, KJDHPH_00905, KJDHPH_00906, KJDHPH_00907, KJDHPH_00903, KJDHPH_00904, KJDHPH_00908, KJDHPH_05068, KJDHPH_05069, KJDHPH_05070, KJDHPH_03653, KJDHPH_01694, KJDHPH_05185, KJDHPH_05186, KJDHPH_01693, KJDHPH_01695, KJDHPH_01696, KJDHPH_02149, KJDHPH_02148, KJDHPH_00807, KJDHPH_05051, KJDHPH_05781, KJDHPH_00842, KJDHPH_00843, KJDHPH_00844, KJDHPH_02363, KJDHPH_04856, KJDHPH_03005, KJDHPH_03007, KJDHPH_00798, KJDHPH_01917, KJDHPH_00082, KJDHPH_02534, KJDHPH_00246, KJDHPH_00248, KJDHPH_05744, KJDHPH_05745, KJDHPH_05746, KJDHPH_01971, KJDHPH_03763, KJDHPH_02293, KJDHPH_04713, KJDHPH_04714, KJDHPH_02882, KJDHPH_02883, KJDHPH_02884, KJDHPH_02885, KJDHPH_00225, KJDHPH_01129, KJDHPH_01469, KJDHPH_01600, KJDHPH_01967, KJDHPH_02953, KJDHPH_03765, KJDHPH_04978, KJDHPH_05311, KJDHPH_00270, KJDHPH_04110